Seed292415_3_SEED_model (MedicineAndTheMicrobiome/AnalysisTools): Biotin metabolism
Organism: Thiobacillus denitrificans ATCC 25259
4 reactions and 5 genes.
The model file names no subsystems; reactions are grouped by the subsystem or pathway that their identifiers have in BiGG, VMH, KEGG or MetaCyc, so a group may be only a fragment of its pathway.

reaction | equation | compartment | EC | gene rule | PMID
Biotin:CoA ligase (AMP-forming) | PPi + Biotinyl-5-AMP -> H+ + ATP + BIOT | cytosol | 6.3.4.10 | 0000000.0.peg.21 | -
6-Carboxyhexanoyl-CoA:L-alanine C-carboxyhexanoyltransferase | H+ + Pimeloyl-CoA + L-Alanine -> CO2 + 8-Amino-7-oxononanoate + CoA | cytosol | 2.3.1.47 | 0000000.0.peg.552 or 0000000.0.peg.632 | -
S-Adenosyl-L-methionine:8-amino-7-oxononanoate aminotransferase | S-Adenosyl-L-methionine + 8-Amino-7-oxononanoate <-> S-Adenosyl-4-methylthio-2-oxobutanoate + 7-8-Diaminononanoate | cytosol | 2.6.1.62 | 0000000.0.peg.992 | -
7,8-Diaminononanoate:carbon-dioxide cyclo-ligase | ATP + CO2 + 7-8-Diaminononanoate -> Dethiobiotin + 3 H+ + Phosphate + ADP | cytosol | 6.3.3.3 | 0000000.0.peg.555 | -